Biotin metabolism in Acinetobacter baumannii strain 470.2668
Subsystem of iCN718 strain model 470.2668, a genome-scale metabolic model of Acinetobacter baumannii strain 470.2668. It holds 6 reactions and 5 genes.

1. 8-amino-7-oxononanoate synthase (AOXSr), EC 2.3.1.47
   L-Alanine + H+ + Pimeloyl-CoA ⇌ 8-Amino-7-oxononanoate + CO2 + CoA  (cytosol)
   Genes: ABAYE3003

2. Adenosylmethionine-8-amino-7-oxononanoate transaminase (AMAOTr), EC 2.6.1.62
   8-Amino-7-oxononanoate + S-Adenosyl-L-methionine ⇌ S-Adenosyl-4-methylthio-2-oxobutanoate + 7,8-Diaminononanoate  (cytosol)
   Genes: ABAYE3004

3. Dethiobiotin synthase (DBTS), EC 6.3.3.3
   ATP C10H12N5O13P3 + CO2 + 7,8-Diaminononanoate → ADP C10H12N5O10P2 + Dethiobiotin + 3 H+ + Phosphate  (cytosol)
   Genes: ABAYE3001

4. Biotin synthase (BTS3r), EC 2.8.1.6
   Dethiobiotin + 2 Sulfur → Biotin + Hydrogen sulfide  (cytosol)
   Genes: ABAYE2129

5. Biotin acetyl CoA carboxylase ligase (BACCL), EC 6.2.1.11, 6.3.4.10, 6.3.4.11
   ATP C10H12N5O13P3 + Biotin + H+ → Biotinyl 5 AMP C20H27N7O9PS + Diphosphate  (cytosol)
   Genes: ABAYE3015

6. BACCL2
   Apo carboxylase + Biotinyl 5 AMP C20H27N7O9PS + Holo carboxylase → AMP C10H12N5O7P  (cytosol)
   Genes: ABAYE3015